Phenylalanine metabolism in an organism or community that the file does not name
Subsystem of Mergem of iABA974 (mergem v1.1.0) (AzizBenA/iABA974_SoF1_GEM), a genome-scale metabolic model of an organism or community that the file does not name. It holds 4 reactions and 2 genes.
The model file names no subsystems; reactions are grouped by the subsystem or pathway that their identifiers have in BiGG, VMH, KEGG or MetaCyc, so a group may be only a fragment of its pathway.

1. Phenethylamine oxidase, EC 1.4.3.21, 1.4.3.22, 1.4.3.4, 1.4.3.6
   H2O + O2 + Phenethylamine → Hydrogen peroxide + Ammonium + Phenylacetaldehyde  (cytosol)

2. L-phenylalanine oxidoreductase (decarboxylating), EC 1.11.1.21, 1.11.1.7, 1.13.12.9, 1.13.12.3
   O2 + L-Phenylalanine → CO2 + H2O + 2 Phenylacetamide  (cytosol)

3. D Amino acid dehydrogenase  phe D
   FAD + H2O + D-phenylalanine → FADH2 + Ammonium + Phenylpyruvate  (cytosol)
   Genes: AAFOLC_10305

4. Phenylpyruvate:oxygen oxidoreductase (hydroxylating,decarboxylating), EC 1.13.11.27
   O2 + Phenylpyruvate → 2-Hydroxyphenylacetate + CO2  (cytosol)
   Genes: AAFOLC_01800